One subsystem of Borkfalkia_sp904373255_corn_gapFilled_adapted (ParkinsonLab/Chicken_microbiome), a genome-scale metabolic model of an organism or community that the file does not name: 17 reactions and 4 genes.

1. L-Leucine:2-oxoglutarate aminotransferase, EC 2.6.1.42
   2-Oxoglutarate + L-Leucine <-> L-Glutamate + 4MOP  (cytosol)
   Genes: k141_83_1683_2732

2. L-Valine:2-oxoglutarate aminotransferase, EC 2.6.1.42
   2-Oxoglutarate + L-Valine <-> L-Glutamate + 3-Methyl-2-oxobutanoate  (cytosol)
   Genes: k141_83_1683_2732

3. L-Isoleucine:2-oxoglutarate aminotransferase, EC 2.6.1.42
   2-Oxoglutarate + L-Isoleucine <-> L-Glutamate + 3MOP  (cytosol)
   Genes: k141_83_1683_2732

4. (R)-2,3-Dihydroxy-3-methylbutanoate:NADP+ oxidoreductase (isomerizing), EC 1.1.1.86, 1.1.1.89
   NADP + (2R)-2,3-dihydroxy-3-methylbutanoate <-> H+ + NADPH + (2S)-2-hydroxy-2-methyl-3-oxobutanoate  (cytosol)
   Genes: k141_205_2162_3142

5. (S)-2-Acetolactate pyruvate-lyase (carboxylating), EC 2.2.1.6, 4.1.3.18
   TPP + (2S)-2-hydroxy-2-methyl-3-oxobutanoate <-> Pyruvate + 2-Hydroxyethyl-ThPP  (cytosol)
   Genes: k141_385_2847_4424 or k141_97_2370_754

6. pyruvate:pyruvate acetaldehydetransferase (decarboxylating), EC 2.2.1.6, 4.1.3.18
   2 Pyruvate + H+ -> CO2 + ALCTT  (cytosol)
   Genes: k141_385_2847_4424 or k141_97_2370_754

7. 2-Acetolactate pyruvate-lyase (carboxylating), EC 2.2.1.6, 4.1.3.18
   ALCTT + TPP <-> Pyruvate + 2-Hydroxyethyl-ThPP  (cytosol)
   Genes: k141_385_2847_4424 or k141_97_2370_754

8. pyruvate:thiamin diphosphate acetaldehydetransferase (decarboxylating), EC 2.2.1.6, 4.1.3.18
   Pyruvate + H+ + TPP -> CO2 + 2-Hydroxyethyl-ThPP  (cytosol)
   Genes: k141_385_2847_4424 or k141_97_2370_754

9. (S)-2-Aceto-2-hydroxybutanoate pyruvate-lyase (carboxylating), EC 2.2.1.6, 4.1.3.18
   2-Hydroxyethyl-ThPP + 2-Oxobutyrate <-> TPP + 2-Aceto-2-hydroxybutanoate  (cytosol)
   Genes: k141_385_2847_4424 or k141_97_2370_754

10. (S)-2-Aceto-2-hydroxybutanoate:NADP+ oxidoreductase (isomerizing), EC 1.1.1.86, 1.1.1.89
   2-Aceto-2-hydroxybutanoate <-> (R)-3-Hydroxy-3-methyl-2-oxopentanoate  (cytosol)
   Genes: k141_205_2162_3142

11. (R)-2,3-Dihydroxy-3-methylpentanoate:NADP+ oxidoreductase (isomerizing), EC 1.1.1.86, 1.1.1.89
   NADP + 2,3-Dihydroxy-3-methylvalerate <-> H+ + NADPH + (R)-3-Hydroxy-3-methyl-2-oxopentanoate  (cytosol)
   Genes: k141_205_2162_3142

12. ketol-acid reductoisomerase (2-Acetolactate), EC 1.1.1.86, 1.1.1.89
   H+ + NADPH + 2-Aceto-2-hydroxybutanoate <-> NADP + 2,3-Dihydroxy-3-methylvalerate  (cytosol)
   Genes: k141_205_2162_3142

13. pyruvate:2-oxobutanoate acetaldehydetransferase (decarboxylating), EC 2.2.1.6, 4.1.3.18
   Pyruvate + H+ + 2-Oxobutyrate -> CO2 + 2-Aceto-2-hydroxybutanoate  (cytosol)
   Genes: k141_385_2847_4424 or k141_97_2370_754

14. pyruvate:pyruvate acetaldehydetransferase (decarboxylating), EC 2.2.1.6, 4.1.3.18
   2 Pyruvate + H+ -> CO2 + (2S)-2-hydroxy-2-methyl-3-oxobutanoate  (cytosol)
   Genes: k141_385_2847_4424 or k141_97_2370_754

15. (S)-2-Acetolactate methylmutase, EC 1.1.1.86, 1.1.1.89
   (2S)-2-hydroxy-2-methyl-3-oxobutanoate <-> 2-Oxo-3-hydroxyisovalerate  (cytosol)
   Genes: k141_205_2162_3142

16. (R)-2,3-Dihydroxy-3-methylbutanoate:NADP+ oxidoreductase (isomerizing), EC 1.1.1.86, 1.1.1.89
   NADP + 2,3-Dihydroxy-isovalerate <-> H+ + NADPH + 2-Oxo-3-hydroxyisovalerate  (cytosol)
   Genes: k141_205_2162_3142

17. 2,3-Dihydroxy-3-methylbutanoate:NADP+ oxidoreductase (isomerizing), EC 1.1.1.86, 1.1.1.89
   ALCTT + H+ + NADPH -> NADP + 2,3-Dihydroxy-isovalerate  (cytosol)
   Genes: k141_205_2162_3142

Subsystem: L-isoleucine biosynthesis III